Propanoate metabolism in Lactobacillus reuteri F275, JCM 1112
Subsystem of AGORA 1.03 Lactobacillus reuteri F275, JCM 1112, a genome-scale metabolic model of Lactobacillus reuteri F275, JCM 1112. It holds 3 reactions and 6 genes.

1. S Propane 1 2 diol dehydratase
   (S)-propane-1,2-diol → H2O + Propanal  (cytosol)
   Genes: 557433.3.peg.1799 and 557433.3.peg.1800 and 557433.3.peg.1801

2. Phosphate acetyltransferase, EC 2.3.1.222, 2.3.1.8
   phosphate + Propanoyl-CoA → CoA + Propanoyl phosphate  (cytosol)
   Genes: 557433.3.peg.414

3. Propionate kinase, EC 2.7.2.15
   ADP + Propanoyl phosphate ⇌ ATP + propionate  (cytosol)
   Genes: 557433.3.peg.1787 or 557433.3.peg.579

Genes: 557433.3.peg.1799, 557433.3.peg.1800, 557433.3.peg.1801, 557433.3.peg.1787, 557433.3.peg.579, 557433.3.peg.414